Metabolic pathways - Paracoccus homiensis (part 4 of 4)
KEGG pathway phoi01100
Organism: Paracoccus homiensis (Prokaryotes > Bacteria > Alphaproteobacteria > Paracoccus)
Derived from the reference map by orthology, which does not show that the pathway is active here.
Only part of this genome's gene assignments is listed here.

Further reactions:
- D-Glutamate <=> D-Glutamine. D-Glutamine + H2O <=> D-Glutamate + Ammonia (R01579, EC 3.5.1.2). Catalysed by phosphoribosylformylglycinamidine synthase subunit PurQ / glutaminase: purQ.
- 2-Hydroxy-6-oxoocta-2,4,7-trienoate <=> 3-Vinylcatechol. 3-Vinylcatechol + Oxygen <=> 2-Hydroxy-6-oxoocta-2,4,7-trienoate (R05404, EC 1.13.11.2). Catalysed by catechol 2,3-dioxygenase: ACLISE_11740.
- 2-Methylprop-2-enoyl-CoA <=> (S)-3-Hydroxyisobutyryl-CoA. 2-Methylprop-2-enoyl-CoA + H2O <=> (S)-3-Hydroxyisobutyryl-CoA (R04224, EC 4.2.1.17). Catalysed by 3-hydroxyacyl-CoA dehydrogenase / enoyl-CoA hydratase / 3-hydroxybutyryl-CoA epimerase: ACLISE_08970.
- (S)-3-Hydroxyisobutyrate <=> (S)-Methylmalonate semialdehyde. (S)-3-Hydroxyisobutyrate + NAD+ <=> (S)-Methylmalonate semialdehyde + NADH + H+ (R05066, EC 1.1.1.31). Catalysed by 3-hydroxyisobutyrate dehydrogenase: mmsB (ACLISE_09130).
- D-Phenylalanine <=> Phenylpyruvate. D-Phenylalanine + 2-Oxoglutarate <=> Phenylpyruvate + D-Glutamate (R01582, EC 2.6.1.21). Catalysed by D-alanine transaminase: ACLISE_05025.
- Itaconate <=> Itaconyl-CoA. ATP + Itaconate + CoA <=> ADP + Orthophosphate + Itaconyl-CoA (R02404, EC 6.2.1.5). Catalysed by succinyl-CoA synthetase alpha subunit: sucD; succinyl-CoA synthetase beta subunit: sucC.
- GTP <=> GMP. GTP + H2O <=> GMP + Diphosphate (R00426, EC 3.6.1.9). Catalysed by nucleoside triphosphate diphosphatase: mazG.
- GDP <=> GTP. GTP + Pyruvate <=> GDP + Phosphoenolpyruvate (R00430, EC 2.7.1.40). Catalysed by pyruvate kinase: pyk.
- Guanine <=> GMP. GMP + Diphosphate <=> Guanine + 5-Phospho-alpha-D-ribose 1-diphosphate (R01229, EC 2.4.2.22). Catalysed by xanthine phosphoribosyltransferase: gpt (ACLISE_06795).
- Xanthine <=> Xanthosine 5'-phosphate. Xanthosine 5'-phosphate + Diphosphate <=> Xanthine + 5-Phospho-alpha-D-ribose 1-diphosphate (R02142, EC 2.4.2.22). Catalysed by xanthine phosphoribosyltransferase: gpt.
- Xanthosine 5'-phosphate <=> Xanthosine. Xanthosine 5'-phosphate + H2O <=> Xanthosine + Orthophosphate (R02719, EC 3.1.3.5). Catalysed by 5'/3'-nucleotidase: surE.
- dGTP <=> dGMP. dGTP + H2O <=> dGMP + Diphosphate (R01855, EC 3.6.1.-). Catalysed by XTP/dITP diphosphohydrolase: rdgB (ACLISE_13570).
- Deoxyguanosine <=> dGMP. dGMP + H2O <=> Deoxyguanosine + Orthophosphate (R01968, EC 3.1.3.5). Catalysed by 5'/3'-nucleotidase: surE.
- Tetrahydrofolate <=> 10-Formyltetrahydrofolate. 10-Formyltetrahydrofolate + H2O <=> Formate + Tetrahydrofolate (R00944, EC 3.5.1.10). Catalysed by formyltetrahydrofolate deformylase: purU (ACLISE_01815), purU (ACLISE_03285), purU (ACLISE_14315).
- Tetrahydrofolate <=> 10-Formyltetrahydrofolate. L-Methionyl-tRNA + 10-Formyltetrahydrofolate <=> Tetrahydrofolate + N-Formylmethionyl-tRNA (R03940, EC 2.1.2.9). Catalysed by methionyl-tRNA formyltransferase: fmt (ACLISE_09385).
- Tetrahydrofolate <=> 5,10-Methenyltetrahydrofolate. 5'-Phosphoribosylglycinamide + 5,10-Methenyltetrahydrofolate + H2O <=> 5'-Phosphoribosyl-N-formylglycinamide + Tetrahydrofolate (R04326, EC 2.1.2.2). Catalysed by phosphoribosylglycinamide formyltransferase 1: purN.
- Thiosulfate <=> Sulfite. Thiosulfate + Cyanide ion <=> Sulfite + Thiocyanate (R01931, EC 2.8.1.1). Catalysed by thiosulfate/3-mercaptopyruvate sulfurtransferase: sseA.
- ATP <=> AMP. ATP + H2O <=> AMP + Diphosphate (R00087, EC 3.6.1.9). Catalysed by nucleoside triphosphate diphosphatase: mazG.
- dATP <=> dADP. dATP + Pyruvate <=> dADP + Phosphoenolpyruvate (R01138, EC 2.7.1.40). Catalysed by pyruvate kinase: pyk.
- dAMP <=> Deoxyadenosine. dAMP + H2O <=> Deoxyadenosine + Orthophosphate (R02088, EC 3.1.3.5). Catalysed by 5'/3'-nucleotidase: surE.
- Cob(I)yrinate a,c diamide <=> Adenosyl cobyrinate a,c diamide. Cob(I)yrinate a,c diamide + ATP <=> Adenosyl cobyrinate a,c diamide + Triphosphate (R05220, EC 2.5.1.17). Catalysed by cob(I)alamin adenosyltransferase: cobO.
- Hypoxanthine <=> Adenine. Adenine + H2O <=> Hypoxanthine + Ammonia (R01244, EC 3.5.4.2). Catalysed by adenine deaminase: ade (ACLISE_06035).
- Dimethylallyl diphosphate <=> tRNA containing 6-isopentenyladenosine. Dimethylallyl diphosphate + tRNA adenine <=> Diphosphate + tRNA containing 6-isopentenyladenosine (R01122, EC 2.5.1.75). Catalysed by tRNA dimethylallyltransferase: miaA (ACLISE_07245).
- alpha-D-Glucose <=> D-Fructose (R00878, EC 5.3.1.5). Catalysed by xylose isomerase: xylA (ACLISE_14885).
- CTP <=> CMP. CTP + H2O <=> CMP + Diphosphate (R00515, EC 3.6.1.9). Catalysed by nucleoside triphosphate diphosphatase: mazG.
- CMP <=> Cytidine. CMP + H2O <=> Cytidine + Orthophosphate (R00511, EC 3.1.3.5). Catalysed by 5'/3'-nucleotidase: surE.
- Uracil <=> Pseudouridine 5'-phosphate. Uracil + D-Ribose 5-phosphate <=> Pseudouridine 5'-phosphate + H2O (R01055, EC 4.2.1.70). Catalysed by pseudouridylate synthase: ACLISE_05220.
- dUDP <=> dUMP. ATP + dUMP <=> ADP + dUDP (R02098, EC 2.7.4.9). Catalysed by dTMP kinase: ACLISE_15990.
- D-Lysine <=> 6-Amino-2-oxohexanoate. D-Lysine + 2-Oxo acid <=> 6-Amino-2-oxohexanoate + D-Amino acid (R02851, EC 2.6.1.21). Catalysed by D-alanine transaminase: ACLISE_05025.
- L-Serine <=> 5,10-Methylenetetrahydromethanopterin. L-Serine + 5,6,7,8-Tetrahydromethanopterin <=> 5,10-Methylenetetrahydromethanopterin + Glycine + H2O (R09099, EC 2.1.2.1). Catalysed by glycine hydroxymethyltransferase: glyA.
- N-Acetyl-D-glucosamine <=> N-Acetyl-alpha-D-glucosamine 1-phosphate. N-Acetyl-D-glucosamine + ATP <=> N-Acetyl-alpha-D-glucosamine 1-phosphate + ADP (R08968, EC 2.7.1.162, 2.7.1.-). Catalysed by N-acetylmuramate 1-kinase: tsaE.
- Chitobiose <=> N-Acetyl-D-glucosamine. Chitobiose + H2O <=> 2 N-Acetyl-D-glucosamine (R00022, EC 3.2.1.52). Catalysed by beta-N-acetylhexosaminidase: nagZ (ACLISE_11030).
- Uroporphyrinogen I <=> Coproporphyrinogen I. Uroporphyrinogen I <=> Coproporphyrinogen I + 4 CO2 (R04972, EC 4.1.1.37). Catalysed by uroporphyrinogen decarboxylase: hemE.
- Heme <=> Heme O. Heme + H2O + trans,trans-Farnesyl diphosphate <=> Heme O + Diphosphate (R07411, EC 2.5.1.141). Catalysed by heme o synthase: cyoE (ACLISE_01720).
- Hydroxyproline <=> L-1-Pyrroline-3-hydroxy-5-carboxylate. Hydroxyproline + NAD+ <=> L-1-Pyrroline-3-hydroxy-5-carboxylate + NADH + H+ (R03291, EC 1.5.1.2). Catalysed by pyrroline-5-carboxylate reductase: proC.
- Hydroxyproline <=> L-1-Pyrroline-3-hydroxy-5-carboxylate. Hydroxyproline + NADP+ <=> L-1-Pyrroline-3-hydroxy-5-carboxylate + NADPH + H+ (R03293, EC 1.5.1.2). Catalysed by pyrroline-5-carboxylate reductase: proC.
- UMP <=> UTP. UTP + H2O <=> UMP + Diphosphate (R00662, EC 3.6.1.9). Catalysed by nucleoside triphosphate diphosphatase: mazG.
- UMP <=> Uridine. UMP + H2O <=> Uridine + Orthophosphate (R00963, EC 3.1.3.5). Catalysed by 5'/3'-nucleotidase: surE.
- UMP <=> Uracil. UMP + Diphosphate <=> Uracil + 5-Phospho-alpha-D-ribose 1-diphosphate (R00966, EC 2.4.2.9). Catalysed by uracil phosphoribosyltransferase: upp (ACLISE_10065).
- myo-Inositol <=> 2,4,6/3,5-Pentahydroxycyclohexanone. myo-Inositol + NAD+ <=> 2,4,6/3,5-Pentahydroxycyclohexanone + NADH + H+ (R01183, EC 1.1.1.18). Catalysed by myo-inositol 2-dehydrogenase / D-chiro-inositol 1-dehydrogenase: iolG (ACLISE_15265).
- 2,4,6/3,5-Pentahydroxycyclohexanone <=> 3D-3,5/4-Trihydroxycyclohexane-1,2-dione. 2,4,6/3,5-Pentahydroxycyclohexanone <=> 3D-3,5/4-Trihydroxycyclohexane-1,2-dione + H2O (R02782, EC 4.2.1.44). Catalysed by inosose dehydratase: iolE (ACLISE_15295).
- 2-Polyprenyl-6-methoxyphenol <=> 2-Polyprenyl-6-methoxy-1,4-benzoquinone. 2-Polyprenyl-6-methoxyphenol + Oxygen <=> 2-Polyprenyl-6-methoxy-1,4-benzoquinone + H2O (R08773, EC 1.14.13.-). Catalysed by 2-octaprenyl-6-methoxyphenol hydroxylase: ACLISE_01115.
- Carboxynorspermidine <=> Norspermidine. Carboxynorspermidine <=> Norspermidine + CO2 (R09082, EC 4.1.1.96). Catalysed by carboxynorspermidine decarboxylase: nspC (ACLISE_11325).
- UDP-N-acetylmuramoyl-L-alanyl-gamma-D-glutamyl-meso-2,6-diaminopimelate <=> UDP-N-acetylmuramoyl-L-alanyl-D-glutamyl-6-carboxy-L-lysyl-D-alanyl-D-alanine. ATP + UDP-N-acetylmuramoyl-L-alanyl-gamma-D-glutamyl-meso-2,6-diaminopimelate + D-Alanyl-D-alanine <=> ADP + Orthophosphate + UDP-N-acetylmuramoyl-L-alanyl-D-glutamyl-6-carboxy-L-lysyl-D-alanyl-D-alanine (R04617, EC 6.3.2.10). Catalysed by UDP-N-acetylmuramoyl-tripeptide--D-alanyl-D-alanine ligase: ACLISE_02490.
- UDP-glucose <=> D-Glucose 1-phosphate. UDP-glucose + H2O <=> UMP + D-Glucose 1-phosphate (R00287, EC 3.6.1.9). Catalysed by nucleoside triphosphate diphosphatase: mazG.
- alpha,alpha'-Trehalose 6-phosphate <=> alpha,alpha-Trehalose. alpha,alpha'-Trehalose 6-phosphate + H2O <=> alpha,alpha-Trehalose + Orthophosphate (R02778, EC 3.1.3.12). Catalysed by trehalose 6-phosphate phosphatase: otsB (ACLISE_00185).
- O-Succinyl-L-homoserine <=> L-Homocysteine. O-Succinyl-L-homoserine + Hydrogen sulfide <=> L-Homocysteine + Succinate (R01288, EC 2.5.1.-). Catalysed by O-succinylhomoserine sulfhydrylase: metZ (ACLISE_02300).
- (Indol-3-yl)acetamide <=> 3-Indoleacetonitrile. (Indol-3-yl)acetamide <=> 3-Indoleacetonitrile + H2O (R04020, EC 4.2.1.84). Catalysed by nitrile hydratase subunit alpha: nthA (ACLISE_04040); nitrile hydratase subunit beta: nthB (ACLISE_04045).
- L-Formylkynurenine <=> Formylanthranilate. L-Formylkynurenine + H2O <=> Formylanthranilate + L-Alanine (R03936, EC 3.7.1.3). Catalysed by kynureninase: kynU.
- Anthranilate <=> L-Kynurenine. L-Kynurenine + H2O <=> Anthranilate + L-Alanine (R00987, EC 3.7.1.3). Catalysed by kynureninase: kynU.
- Nicotinate D-ribonucleotide <=> Nicotinate. Nicotinate D-ribonucleotide + Diphosphate + ADP + Orthophosphate <=> Nicotinate + 5-Phospho-alpha-D-ribose 1-diphosphate + ATP + H2O + H+ (R01724, EC 6.3.4.21). Catalysed by nicotinate phosphoribosyltransferase: pncB (ACLISE_11835).
- Nicotinate <=> Nicotinamide. Nicotinamide + H2O <=> Nicotinate + Ammonia (R01268, EC 3.5.1.19). Catalysed by nicotinamidase/pyrazinamidase: pncA (ACLISE_11830).
- Nicotinate D-ribonucleotide <=> Deamino-NAD+. Deamino-NAD+ + H2O <=> AMP + Nicotinate D-ribonucleotide (R03004, EC 3.6.1.22, 3.6.1.9). Catalysed by NAD+ diphosphatase: nudC (ACLISE_03630); nucleoside triphosphate diphosphatase: mazG.
- Nicotinate D-ribonucleotide <=> Nicotinate D-ribonucleoside. Nicotinate D-ribonucleotide + H2O <=> Nicotinate D-ribonucleoside + Orthophosphate (R03346, EC 3.1.3.5). Catalysed by 5'/3'-nucleotidase: surE.
- NAD+ <=> NADP+. NADPH + NAD+ + H+ <=> NADP+ + NADH + H+ (R13176, EC 7.1.1.1). Catalysed by proton-translocating NAD(P)+ transhydrogenase subunit beta: ACLISE_06485.
- dGDP <=> dGTP. dGTP + Pyruvate <=> dGDP + Phosphoenolpyruvate (R01858, EC 2.7.1.40). Catalysed by pyruvate kinase: pyk.
- dGDP <=> dGMP. ATP + dGMP <=> ADP + dGDP (R02090, EC 2.7.4.8). Catalysed by guanylate kinase: gmk.
- L-Alanine <=> Pyruvate. L-Alanine + NAD+ + H2O <=> Pyruvate + Ammonia + NADH + H+ (R00396, EC 1.4.1.1). Catalysed by alanine dehydrogenase: ald (ACLISE_00875).
- L-Alanine <=> D-Alanine (R00401, EC 5.1.1.1). Catalysed by alanine racemase: alr (ACLISE_05595).
- 2,3-Dihydroxytoluene <=> 2-Hydroxy-6-keto-2,4-heptadienoate. 2,3-Dihydroxytoluene + Oxygen <=> 2-Hydroxy-6-keto-2,4-heptadienoate (R04089, EC 1.13.11.2). Catalysed by catechol 2,3-dioxygenase: ACLISE_11740.
- Formate <=> CO2. Formate + NAD+ <=> H+ + CO2 + NADH (R00519, EC 1.17.1.9). Catalysed by formate dehydrogenase major subunit: fdhF (ACLISE_08100), fdnG (ACLISE_11635).
- D-Arginine <=> 5-Guanidino-2-oxopentanoate. D-Arginine + 2-Oxo acid <=> 5-Guanidino-2-oxopentanoate + D-Amino acid (R02924, EC 2.6.1.21). Catalysed by D-alanine transaminase: ACLISE_05025.
- Indole <=> L-Tryptophan. L-Serine + Indole <=> L-Tryptophan + H2O (R00674, EC 4.2.1.20). Catalysed by tryptophan synthase alpha chain: trpA.
- Pyridoxal phosphate <=> Pyridoxamine phosphate. Pyridoxamine phosphate + H2O + Oxygen <=> Pyridoxal phosphate + Ammonia + Hydrogen peroxide (R00277, EC 1.4.3.5). Catalysed by pyridoxamine 5'-phosphate oxidase: pdxH.
- dTTP <=> dTMP. dTTP + H2O <=> dTMP + Diphosphate (R11323, EC 3.6.1.9). Catalysed by nucleoside triphosphate diphosphatase: mazG.
- Thymidine <=> dTMP. dTMP + H2O <=> Thymidine + Orthophosphate (R01569, EC 3.1.3.5). Catalysed by 5'/3'-nucleotidase: surE.
- 7,8-Diaminononanoate <=> 8-Amino-7-(carboxyamino)nonanoate. 7,8-Diaminononanoate + CO2 <=> 8-Amino-7-(carboxyamino)nonanoate (R12933, EC 6.3.3.3). Catalysed by dethiobiotin synthetase: bioD.
- 3-Hydroxypimeloyl-CoA <=> 3-Oxopimeloyl-CoA. 3-Hydroxypimeloyl-CoA + NAD+ <=> 3-Oxopimeloyl-CoA + NADH + H+ (R05305, EC 1.1.1.35). Catalysed by 3-hydroxyacyl-CoA dehydrogenase / enoyl-CoA hydratase / 3-hydroxybutyryl-CoA epimerase: ACLISE_08970.
- Urea <=> HCO3-. Urea + 2 H2O <=> HCO3- + 2 Ammonia (R13420, EC 3.5.1.5). Catalysed by urease subunit alpha: ureC (ACLISE_01300).
- Reduced FMN <=> Dimethylbenzimidazole. Reduced FMN + Oxygen <=> Dimethylbenzimidazole + D-Erythrose 4-phosphate + H2O (R09083, EC 1.13.11.79). Catalysed by 5,6-dimethylbenzimidazole synthase: bluB (ACLISE_12375).
- Formaldehyde <=> S-(Hydroxymethyl)glutathione. Glutathione + Formaldehyde <=> S-(Hydroxymethyl)glutathione (R06982, EC 4.4.1.22). Catalysed by S-(hydroxymethyl)glutathione synthase: gfa (ACLISE_13590).
- S-Formylglutathione <=> Formate. S-Formylglutathione + H2O <=> Formate + Glutathione (R00527, EC 3.1.2.12). Catalysed by S-formylglutathione hydrolase: fghA (ACLISE_13605).
- Molybdoenzyme molybdenum cofactor <=> Cytidylyl molybdenum cofactor. Molybdoenzyme molybdenum cofactor + CTP <=> Cytidylyl molybdenum cofactor + Diphosphate (R11582, EC 2.7.7.76). Catalysed by molybdenum cofactor cytidylyltransferase: ACLISE_09215.
- Glycerone <=> Glycerone phosphate. Phosphoenolpyruvate + Glycerone <=> Pyruvate + Glycerone phosphate (R01012, EC 2.7.1.121). Catalysed by phosphoenolpyruvate---glycerone phosphotransferase subunit DhaK: ACLISE_15705.
- Carboxyspermidine <=> Spermidine. Carboxyspermidine <=> Spermidine + CO2 (R09081, EC 4.1.1.96). Catalysed by carboxynorspermidine decarboxylase: nspC.
- Creatine <=> Sarcosine. Creatine + H2O <=> Sarcosine + Urea (R01566, EC 3.5.3.3). Catalysed by creatinase: ACLISE_12615.
- N-Methylhydantoin <=> N-Carbamoylsarcosine. ATP + N-Methylhydantoin + 2 H2O <=> ADP + Orthophosphate + N-Carbamoylsarcosine (R03187, EC 3.5.2.14). Catalysed by N-methylhydantoinase B: ACLISE_02610.
- 3'-Phosphoadenylyl sulfate <=> Adenylyl sulfate. 3'-Phosphoadenylyl sulfate + H2O <=> Adenylyl sulfate + Orthophosphate (R00508, EC 3.1.3.7). Catalysed by 3'(2'), 5'-bisphosphate nucleotidase: cysQ (ACLISE_11910).
- sn-Glycerol 3-phosphate <=> Glycerol. ATP + Glycerol <=> ADP + sn-Glycerol 3-phosphate (R00847, EC 2.7.1.30). Catalysed by glycerol kinase: glpK (ACLISE_13015).
- sn-Glycerol 3-phosphate <=> Glycerone phosphate. sn-Glycerol 3-phosphate + FAD <=> Glycerone phosphate + FADH2 (R00848, EC 1.1.5.3). Catalysed by glycerol-3-phosphate dehydrogenase: glpD (ACLISE_12980).
- CDP-diacylglycerol <=> Phosphatidylglycerophosphate. CDP-diacylglycerol + sn-Glycerol 3-phosphate <=> CMP + Phosphatidylglycerophosphate (R01801, EC 2.7.8.5). Catalysed by CDP-diacylglycerol---glycerol-3-phosphate 3-phosphatidyltransferase: pgsA (ACLISE_00930).
- Cardiolipin <=> Phosphatidylglycerol. 2 Phosphatidylglycerol <=> Cardiolipin + Glycerol (R07390, EC 2.7.8.-). Catalysed by cardiolipin synthase A/B: cls (ACLISE_11350).
- D-Glucose 6-phosphate <=> D-Fructose 6-phosphate (R00771, EC 5.3.1.9). Catalysed by glucose-6-phosphate isomerase: pgi.
- D-Ornithine <=> 5-Amino-2-oxopentanoic acid. D-Ornithine + 2-Oxo acid <=> 5-Amino-2-oxopentanoic acid + D-Amino acid (R02459, EC 2.6.1.21). Catalysed by D-alanine transaminase: ACLISE_05025.
- Cys-Gly <=> Glycine + L-Cysteine. Cys-Gly + H2O <=> L-Cysteine + Glycine (R00899, EC 3.4.11.2). Catalysed by aminopeptidase N: pepN (ACLISE_06470).
- R-S-Cysteinylglycine <=> S-Substituted L-cysteine. R-S-Cysteinylglycine + H2O <=> S-Substituted L-cysteine + Glycine (R04951, EC 3.4.11.2). Catalysed by aminopeptidase N: pepN.
- Glutathione disulfide <=> Glutathione. 2 Glutathione + NADP+ <=> Glutathione disulfide + NADPH + H+ (R00115, EC 1.8.1.7). Catalysed by glutathione reductase (NADPH): gorA (ACLISE_05955).
- Glutathione <=> 5-Oxoproline + Cys-Gly. Glutathione <=> Cys-Gly + 5-Oxoproline (R11861, EC 4.3.2.7). Catalysed by glutathione-specific gamma-glutamylcyclotransferase: ACLISE_05870.
- (R)-2,3-Dihydroxypropane-1-sulfonate <=> (2R)-3-Sulfolactate. (R)-2,3-Dihydroxypropane-1-sulfonate + 2 NAD+ + H2O <=> (2R)-3-Sulfolactate + 2 NADH + 2 H+ (R09545, EC 1.1.1.308). Catalysed by sulfopropanediol 3-dehydrogenase: hisD (ACLISE_13710).
- Peptide <=> L-Proline. Peptide + H2O <=> L-Proline + Peptide (R00135, EC 3.4.11.5). Catalysed by proline iminopeptidase: pip (ACLISE_09335).
- 4-Hydroxy-2-oxoglutarate <=> Glyoxylate. 4-Hydroxy-2-oxoglutarate <=> Pyruvate + Glyoxylate (R00470, EC 4.1.3.42). Catalysed by 2-dehydro-3-deoxyphosphogluconate aldolase / (4S)-4-hydroxy-2-oxoglutarate aldolase: eda.
- ITP <=> IMP. ITP + H2O <=> IMP + Diphosphate (R00720, EC 3.6.1.66). Catalysed by XTP/dITP diphosphohydrolase: rdgB; nucleoside triphosphate diphosphatase: mazG.
- ITP <=> IDP. ATP + IDP <=> ADP + ITP (R00722, EC 2.7.4.6). Catalysed by nucleoside-diphosphate kinase: ndk.
- D-Xylose <=> D-Xylulose (R01432, EC 5.3.1.5). Catalysed by xylose isomerase: xylA.
- Cob(I)alamin <=> Cobamide coenzyme. ATP + Cob(I)alamin <=> Triphosphate + Cobamide coenzyme (R01492, EC 2.5.1.17). Catalysed by cob(I)alamin adenosyltransferase: cobO.
- Deoxycytidine <=> dCMP. dCMP + H2O <=> Deoxycytidine + Orthophosphate (R01664, EC 3.1.3.5). Catalysed by 5'/3'-nucleotidase: surE.
- Pyridoxal <=> Pyridoxamine. Pyridoxamine + H2O + Oxygen <=> Pyridoxal + Ammonia + Hydrogen peroxide (R01710, EC 1.4.3.5). Catalysed by pyridoxamine 5'-phosphate oxidase: pdxH.
- Pyridoxal <=> Pyridoxine. Pyridoxine + Oxygen <=> Pyridoxal + Hydrogen peroxide (R01711, EC 1.4.3.5). Catalysed by pyridoxamine 5'-phosphate oxidase: pdxH.
- (R)-S-Lactoylglutathione <=> (R)-Lactate. (R)-S-Lactoylglutathione + H2O <=> Glutathione + (R)-Lactate (R01736, EC 3.1.2.6). Catalysed by hydroxyacylglutathione hydrolase: gloB (ACLISE_08200).
- Nicotinamide-beta-riboside <=> Nicotinamide D-ribonucleotide. Nicotinamide D-ribonucleotide + H2O <=> Nicotinamide-beta-riboside + Orthophosphate (R02323, EC 3.1.3.5). Catalysed by 5'/3'-nucleotidase: surE.
- Nicotinamide D-ribonucleotide <=> NAD+. NAD+ + H2O <=> AMP + Nicotinamide D-ribonucleotide (R00103, EC 3.6.1.22, 3.6.1.9). Catalysed by NAD+ diphosphatase: nudC; nucleoside triphosphate diphosphatase: mazG.
- Nicotinamide D-ribonucleotide <=> NAD+. ATP + Nicotinamide D-ribonucleotide <=> Diphosphate + NAD+ (R00137, EC 2.7.7.18). Catalysed by nicotinate-nucleotide adenylyltransferase: ACLISE_05790.
- Deoxyuridine <=> dUMP. dUMP + H2O <=> Deoxyuridine + Orthophosphate (R02102, EC 3.1.3.5). Catalysed by 5'/3'-nucleotidase: surE.
- beta-D-Fructose 6-phosphate <=> alpha-D-Glucose 6-phosphate. alpha-D-Glucose 6-phosphate <=> beta-D-Fructose 6-phosphate (R02740, EC 5.3.1.9). Catalysed by glucose-6-phosphate isomerase: pgi.
- 2-Deoxy-D-ribose 5-phosphate <=> D-Glyceraldehyde 3-phosphate. 2-Deoxy-D-ribose 5-phosphate <=> D-Glyceraldehyde 3-phosphate + Acetaldehyde (R01066, EC 4.1.2.4). Catalysed by deoxyribose-phosphate aldolase: deoC (ACLISE_01505).
- (3R)-3-Hydroxyacyl-[acyl-carrier protein] <=> trans-2,3-Dehydroacyl-[acyl-carrier protein]. (3R)-3-Hydroxyacyl-[acyl-carrier protein] <=> trans-2,3-Dehydroacyl-[acyl-carrier protein] + H2O (R10208, EC 4.2.1.59). Catalysed by 3-hydroxyacyl-[acyl-carrier protein] dehydratase / trans-2-decenoyl-[acyl-carrier protein] isomerase: fabA.
- UDP-N-acetylmuramoyl-L-alanyl-gamma-D-glutamyl-L-lysine <=> UDPMurNAc(oyl-L-Ala-D-gamma-Glu-L-Lys-D-Ala-D-Ala). ATP + UDP-N-acetylmuramoyl-L-alanyl-gamma-D-glutamyl-L-lysine + D-Alanyl-D-alanine <=> ADP + Orthophosphate + UDPMurNAc(oyl-L-Ala-D-gamma-Glu-L-Lys-D-Ala-D-Ala) (R04573, EC 6.3.2.10). Catalysed by UDP-N-acetylmuramoyl-tripeptide--D-alanyl-D-alanine ligase: ACLISE_02490.
- XTP <=> Xanthosine 5'-phosphate. XTP + H2O <=> Xanthosine 5'-phosphate + Diphosphate (R02720, EC 3.6.1.66). Catalysed by XTP/dITP diphosphohydrolase: rdgB.
- 3'-AMP <=> Adenosine. 3'-AMP + H2O <=> Adenosine + Orthophosphate (R01562, EC 3.1.3.6). Catalysed by 5'/3'-nucleotidase: surE.
- 3'-UMP <=> Uridine. 3'-UMP + H2O <=> Uridine + Orthophosphate (R01877, EC 3.1.3.6). Catalysed by 5'/3'-nucleotidase: surE.
- Carbamate <=> Carbamoyl phosphate. ATP + Carbamate <=> ADP + Carbamoyl phosphate (R01395, EC 6.3.5.5). Catalysed by carbamoyl-phosphate synthase large subunit: carB; carbamoyl-phosphate synthase small subunit: carA.
- Hydrogen selenide <=> Selenophosphoric acid. ATP + Hydrogen selenide + H2O <=> AMP + Selenophosphoric acid + Orthophosphate (R03595, EC 2.7.9.3). Catalysed by selenide, water dikinase: selD (ACLISE_06425).
- Selenophosphoric acid <=> L-Selenocysteinyl-tRNA(Sec). L-Seryl-tRNA(Sec) + Selenophosphoric acid <=> L-Selenocysteinyl-tRNA(Sec) + Orthophosphate (R08219, EC 2.9.1.1). Catalysed by L-seryl-tRNA(Ser) seleniumtransferase: selA (ACLISE_11615).
- Glutaminyl-tRNA <=> L-Glutamyl-tRNA(Gln). Glutaminyl-tRNA + L-Glutamate + Orthophosphate + ADP <=> L-Glutamyl-tRNA(Gln) + L-Glutamine + ATP + H2O (R03905, EC 6.3.5.7). Catalysed by aspartyl-tRNA(Asn)/glutamyl-tRNA(Gln) amidotransferase subunit B: gatB (ACLISE_10395); aspartyl-tRNA(Asn)/glutamyl-tRNA(Gln) amidotransferase subunit C: gatC (ACLISE_04435).
- 3'-CMP <=> Cytidine. 3'-CMP + H2O <=> Cytidine + Orthophosphate (R02370, EC 3.1.3.6). Catalysed by 5'/3'-nucleotidase: surE.
- 3-Hydroxyisovaleryl-CoA <=> 3-Methylcrotonyl-CoA. 3-Hydroxyisovaleryl-CoA <=> 3-Methylcrotonyl-CoA + H2O (R04137, EC 4.2.1.17). Catalysed by 3-hydroxyacyl-CoA dehydrogenase / enoyl-CoA hydratase / 3-hydroxybutyryl-CoA epimerase: ACLISE_08970.
- (2S,3S)-3-Hydroxy-2-methylbutanoyl-CoA <=> 2-Methylacetoacetyl-CoA. (2S,3S)-3-Hydroxy-2-methylbutanoyl-CoA + NAD+ <=> 2-Methylacetoacetyl-CoA + NADH + H+ (R04203, EC 1.1.1.35). Catalysed by 3-hydroxyacyl-CoA dehydrogenase / enoyl-CoA hydratase / 3-hydroxybutyryl-CoA epimerase: ACLISE_08970.
- (2S,3S)-3-Hydroxy-2-methylbutanoyl-CoA <=> 2-Methylbut-2-enoyl-CoA. (2S,3S)-3-Hydroxy-2-methylbutanoyl-CoA <=> 2-Methylbut-2-enoyl-CoA + H2O (R04204, EC 4.2.1.17). Catalysed by 3-hydroxyacyl-CoA dehydrogenase / enoyl-CoA hydratase / 3-hydroxybutyryl-CoA epimerase: ACLISE_08970.
- Phenylpropanoate <=> cis-3-(Carboxy-ethyl)-3,5-cyclo-hexadiene-1,2-diol. Phenylpropanoate + Oxygen + NADH + H+ <=> cis-3-(Carboxy-ethyl)-3,5-cyclo-hexadiene-1,2-diol + NAD+ (R06782, EC 1.14.12.19). Catalysed by 3-phenylpropionate/trans-cinnamate dioxygenase ferredoxin reductase component: ACLISE_09285.
- L-Selenocystathionine <=> Selenohomocysteine. L-Selenocystathionine + H2O <=> Selenohomocysteine + Ammonia + Pyruvate (R04941, EC 4.4.1.13). Catalysed by cysteine-S-conjugate beta-lyase: ACLISE_09405.
- Selenohomocysteine <=> L-Selenomethionine. Selenohomocysteine + 5-Methyltetrahydropteroyltri-L-glutamate <=> L-Selenomethionine + Tetrahydropteroyltri-L-glutamate (R09365, EC 2.1.1.13). Catalysed by 5-methyltetrahydrofolate--homocysteine methyltransferase: bmt.
- Guanosine 3'-phosphate <=> Guanosine. Guanosine 3'-phosphate + H2O <=> Guanosine + Orthophosphate (R02148, EC 3.1.3.6). Catalysed by 5'/3'-nucleotidase: surE.
- 4-Chlorocatechol <=> 5-Chloro-2-hydroxymuconic semialdehyde. 4-Chlorocatechol + Oxygen <=> 5-Chloro-2-hydroxymuconic semialdehyde (R05406, EC 1.13.11.2). Catalysed by catechol 2,3-dioxygenase: ACLISE_11740.
- 1D-chiro-Inositol <=> 1-Keto-D-chiro-inositol. 1D-chiro-Inositol + NAD+ <=> 1-Keto-D-chiro-inositol + NADH + H+ (R09951, EC 1.1.1.369). Catalysed by myo-inositol 2-dehydrogenase / D-chiro-inositol 1-dehydrogenase: iolG.
- (S)-2-Aminobutanoate <=> gamma-L-Glutamyl-L-2-aminobutyrate. ATP + L-Glutamate + (S)-2-Aminobutanoate <=> ADP + Orthophosphate + gamma-L-Glutamyl-L-2-aminobutyrate (R10993, EC 6.3.2.2). Catalysed by glutamate---cysteine ligase: ACLISE_00950.
- gamma-L-Glutamyl-L-2-aminobutyrate <=> Ophthalmate. ATP + gamma-L-Glutamyl-L-2-aminobutyrate + Glycine <=> ADP + Orthophosphate + Ophthalmate (R10994, EC 6.3.2.3). Catalysed by glutathione synthase: gshB.
- Acyl-[acyl-carrier protein] <=> Acyl phosphate. Acyl-[acyl-carrier protein] + Orthophosphate <=> Acyl phosphate + Acyl-carrier protein (R12240, EC 2.3.1.274). Catalysed by phosphate acyltransferase: plsX (ACLISE_10960).
- Acyl-[acyl-carrier protein] + Malonyl-[acyl-carrier protein] <=> 3-Oxoacyl-[acyl-carrier protein] + CO2 + Acyl-carrier protein (R02768, EC 2.3.1.179, 2.3.1.41). Catalysed by 3-oxoacyl-[acyl-carrier-protein] synthase I: fabB; 3-oxoacyl-[acyl-carrier-protein] synthase II: fabF.

Other genes on the map:
- ccoN (ACLISE_01410): cytochrome c oxidase cbb3-type subunit I [K00404; EC 7.1.1.9]
- ccoN (ACLISE_16385): cytochrome c oxidase cbb3-type subunit I [K00404; EC 7.1.1.9]
- ccoO (ACLISE_01415): cytochrome c oxidase cbb3-type subunit II [K00405]
- ccoO (ACLISE_16390): cytochrome c oxidase cbb3-type subunit II [K00405]
- ccoP (ACLISE_01425): cytochrome c oxidase cbb3-type subunit III [K00406]
- ccoP (ACLISE_16400): cytochrome c oxidase cbb3-type subunit III [K00406]
- petA (ACLISE_11935): ubiquinol-cytochrome c reductase iron-sulfur subunit [K00411; EC 7.1.1.8]
- petB (ACLISE_11940): ubiquinol-cytochrome c reductase cytochrome b subunit [K00412]
- ACLISE_05240: F0F1 ATP synthase subunit A [K02108]
- atpA (ACLISE_08180): F-type H+/Na+-transporting ATPase subunit alpha [K02111; EC 7.1.2.2, 7.2.2.1]
- atpD (ACLISE_08170): F-type H+/Na+-transporting ATPase subunit beta [K02112; EC 7.1.2.2, 7.2.2.1]
- ACLISE_08175: F0F1 ATP synthase subunit gamma [K02115]
- ctaD (ACLISE_02125): cytochrome c oxidase subunit I [K02274; EC 7.1.1.9]
- coxB (ACLISE_01715): cytochrome c oxidase subunit II [K02275; EC 7.1.1.9]
- mtgA (ACLISE_00635): peptidoglycan glycosyltransferase [K03814; EC 2.4.99.28]
- mrdA (ACLISE_10890): penicillin-binding protein 2 [K05515; EC 3.4.16.4]

Modules complete in this genome:
- Valine/isoleucine biosynthesis, pyruvate => valine / 2-oxobutanoate => isoleucine (M00019)
- Cysteine biosynthesis, serine => cysteine (M00021)
- Shikimate pathway, phosphoenolpyruvate + erythrose-4P => chorismate (M00022)
- Tryptophan biosynthesis, chorismate => tryptophan (M00023)
- Pyrimidine degradation, uracil => beta-alanine, thymine => 3-aminoisobutanoate (M00046)
- De novo purine biosynthesis, PRPP + glutamine => IMP (M00048)
- Adenine ribonucleotide biosynthesis, IMP => ADP,ATP (M00049)
- Cytochrome c oxidase, cbb3-type (M00156)
- Polyamine biosynthesis, arginine => ornithine => putrescine (M00134)
- Ectoine biosynthesis, aspartate => ectoine (M00033)
- NADH:quinone oxidoreductase, prokaryotes (M00144)
- Succinate dehydrogenase, prokaryotes (M00149)
- Citrate cycle, first carbon oxidation, oxaloacetate => 2-oxoglutarate (M00010)
- Citrate cycle, second carbon oxidation, 2-oxoglutarate => oxaloacetate (M00011)
- Glycolysis, core module involving three-carbon compounds (M00002)
- Gluconeogenesis, oxaloacetate => fructose-6P (M00003)
- Pentose phosphate pathway, oxidative phase, glucose-6P => ribulose-5P (M00006)
- Glycolysis (Embden-Meyerhof pathway), glucose => pyruvate (M00001)
- Glutathione biosynthesis, glutamate => glutathione (M00118)
- Pentose phosphate pathway, non-oxidative phase, fructose-6P => ribose-5P (M00007)
- Entner-Doudoroff pathway, glucose-6P => glyceraldehyde-3P + pyruvate (M00008)
- Lysine biosynthesis, succinyl-DAP pathway, aspartate => lysine (M00016)
- Coenzyme A biosynthesis, pantothenate => CoA (M00120)
- Ethylmalonyl pathway (M00373)
- Cobalamin biosynthesis, cobyrinate a,c-diamide => cobalamin (M00122)
- Biotin biosynthesis, pimeloyl-ACP/CoA => biotin (M00123)
- Cytochrome bc1 complex respiratory unit (M00151)
- Cytochrome c oxidase, prokaryotes (M00155)
- Betaine biosynthesis, choline => betaine (M00555)
- Isoleucine biosynthesis, threonine => 2-oxobutanoate => isoleucine (M00570)
- F-type ATPase, prokaryotes and chloroplasts (M00157)
- Leucine biosynthesis, 2-oxoisovalerate => 2-oxoisocaproate (M00432)
- Fatty acid biosynthesis, elongation (M00083)
- dTDP-L-Rha biosynthesis, Glc-1P => dTDP-L-Rha (M00793)
- Glycogen biosynthesis, glucose-1P => glycogen/starch (M00854)
- Lipoic acid biosynthesis, plants and bacteria, octanoyl-ACP => dihydrolipoyl-E2/H (M00881)
- UDP-GlcNAc biosynthesis, prokaryotes, Fru-6P => UDP-GlcNAc (M00909)
- Ectoine degradation, ectoine => aspartate (M00919)
- UDP-MurNAc biosynthesis, Fru-6P => UDP-MurNAc (M00995)
- PreQ1 biosynthesis, GTP => 7-Aminomethyl-7-deazaguanine (M00988)
- GDP-L-Col biosynthesis, GDP-Man => GDP-L-Col (M01017)
- UDP-Galf biosynthesis, UDP-Glc => UDP-Galf (M01004)
- GDP-Man biosynthesis, Fru-6P => GDP-Man (M01000)
